Fatty acid biosynthesis in Escherichia coli (strain UTI89 / UPEC)
Subsystem of Path2Models BMID000000141092, a genome-scale metabolic model of Escherichia coli (strain UTI89 / UPEC). It holds 44 reactions and 15 genes.
The model assigns no subsystems; reactions are grouped by the KEGG pathway of their KEGG reaction, so a group may be only a fragment of its pathway. Arrows are two-way because the pipeline did not curate directions.

- H(+) + NADH(2-) + (2E)-Octadecenoyl-[acp] ⇌ Octadecanoyl-[acyl-carrier protein] + NAD(+) in the intracellular. R07765 (EC 1.3.1.93), encoded by UTI89_C1561.
- H(+) + NADH(2-) + trans-Hexadec-2-enoyl-[acp] ⇌ NAD(+) + palmitoyl-[acyl-carrier protein] in the intracellular. Hexadecanoyl-[acyl-carrier protein]:malonyl-CoA C-acyltransferase(decarboxylating, oxoacyl- and enoyl-reducing) (EC 1.3.1.9, 2.3.1.86), encoded by UTI89_C1561.
- CO(2) + 3-Oxostearoyl-[acp] + holo-[acyl-carrier protein] ⇌ carboxyacetyl-[acyl-carrier protein] + palmitoyl-[acyl-carrier protein] in the intracellular. R07762 (EC 2.3.1.179, 2.3.1.199, 2.3.1.41), encoded by UTI89_C1221 or UTI89_C2608.
- H(+) + trans-Hexadec-2-enoyl-[acp] + NADPH ⇌ NADP(+) + palmitoyl-[acyl-carrier protein] in the intracellular. Hexadecanoyl-[acyl-carrier protein:malonyl-CoA C-acyltransferase(decarboxylating, oxoacyl- and enoyl-reducing and thioester-hydrolysing) (EC 1.3.1.10, 2.3.1.85), encoded by UTI89_C1561.
- H(+) + 3-Oxostearoyl-[acp] + NADPH ⇌ 3-Hydroxyoctadecanoyl-[acp] + NADP(+) in the intracellular. R07763 (EC 1.1.1.100), encoded by UTI89_C1218.
- H2O + (2E)-Octadecenoyl-[acp] ⇌ 3-Hydroxyoctadecanoyl-[acp] in the intracellular. R07764 (EC 4.2.1.134), encoded by UTI89_C0195.
- H(+) + 3-oxopalmitoyl-[acyl-carrier protein] + NADPH ⇌ (3R)-3-Hydroxypalmitoyl-[acyl-carrier protein] + NADP(+) in the intracellular. (3R)-3-Hydroxypalmitoyl-[acyl-carrier-protein]:NADP+ oxidoreductase (EC 1.1.1.100, 2.3.1.85, 2.3.1.86), encoded by UTI89_C1218.
- H2O + trans-Hexadec-2-enoyl-[acp] ⇌ (3R)-3-Hydroxypalmitoyl-[acyl-carrier protein] in the intracellular. (3R)-3-Hydroxypalmitoyl-[acyl-carrier-protein] hydro-lyase (EC 2.3.1.85, 2.3.1.86, 4.2.1.59, 4.2.1.61), encoded by UTI89_C0195 or UTI89_C1019.
- H(+) + 3-Oxotetradecanoyl-[acp] + NADPH ⇌ (3R)-3-Hydroxytetradecanoyl-[acyl-carrier protein] + NADP(+) in the intracellular. (3R)-3-Hydroxytetradecanoyl-[acyl-carrier-protein]:NADP+ oxidoreductase (EC 1.1.1.100, 2.3.1.85, 2.3.1.86), encoded by UTI89_C1218.
- H2O + trans-Tetradec-2-enoyl-[acp] ⇌ (3R)-3-Hydroxytetradecanoyl-[acyl-carrier protein] in the intracellular. (3R)-3-Hydroxypalmitoyl-[acyl-carrier-protein] hydro-lyase (EC 2.3.1.85, 2.3.1.86, 4.2.1.59, 4.2.1.61), encoded by UTI89_C0195 or UTI89_C1019.
- H(+) + 3-Oxododecanoyl-[acp] + NADPH ⇌ (R)-3-Hydroxydodecanoyl-[acp] + NADP(+) in the intracellular. (3R)-3-Hydroxydodecanoyl-[acyl-carrier-protein]:NADP+ oxidoreductase (EC 1.1.1.100, 2.3.1.85, 2.3.1.86), encoded by UTI89_C1218.
- H2O + trans-Dodec-2-enoyl-[acp] ⇌ (R)-3-Hydroxydodecanoyl-[acp] in the intracellular. (3R)-3-Hydroxybutanoyl-[acyl-carrier-protein] hydro-lyase (EC 2.3.1.85, 2.3.1.86, 4.2.1.58, 4.2.1.59, 4.2.1.60, 4.2.1.61), encoded by UTI89_C0195 or UTI89_C1019.
- H(+) + 3-Oxodecanoyl-[acp] + NADPH ⇌ (3R)-3-Hydroxydecanoyl-[acyl-carrier protein] + NADP(+) in the intracellular. (3R)-3-Hydroxydecanoyl-[acyl-carrier-protein]:NADP+ oxidoreductase (EC 1.1.1.100, 2.3.1.85, 2.3.1.86), encoded by UTI89_C1218.
- H2O + trans-Dec-2-enoyl-[acp] ⇌ (3R)-3-Hydroxydecanoyl-[acyl-carrier protein] in the intracellular. (3R)-3-Hydroxybutanoyl-[acyl-carrier-protein] hydro-lyase (EC 2.3.1.85, 2.3.1.86, 4.2.1.58, 4.2.1.59, 4.2.1.60, 4.2.1.61), encoded by UTI89_C0195 or UTI89_C1019.
- H(+) + 3-Oxooctanoyl-[acp] + NADPH ⇌ (3R)-3-Hydroxyoctanoyl-[acyl-carrier protein] + NADP(+) in the intracellular. (3R)-3-Hydroxyoctanoyl-[acyl-carrier-protein]:NADP+ oxidoreductase (EC 1.1.1.100, 2.3.1.85, 2.3.1.86), encoded by UTI89_C1218.
- H2O + trans-Oct-2-enoyl-[acp] ⇌ (3R)-3-Hydroxyoctanoyl-[acyl-carrier protein] in the intracellular. (3R)-3-Hydroxybutanoyl-[acyl-carrier-protein] hydro-lyase (EC 2.3.1.85, 2.3.1.86, 4.2.1.58, 4.2.1.59, 4.2.1.61), encoded by UTI89_C0195 or UTI89_C1019.
- H(+) + 3-Oxohexanoyl-[acp] + NADPH ⇌ (R)-3-Hydroxyhexanoyl-[acp] + NADP(+) in the intracellular. (3R)-3-Hydroxyhexanoyl-[acyl-carrier-protein]:NADP+ oxidoreductase (EC 1.1.1.100, 2.3.1.85, 2.3.1.86), encoded by UTI89_C1218.
- H2O + trans-Hex-2-enoyl-[acp] ⇌ (R)-3-Hydroxyhexanoyl-[acp] in the intracellular. (3R)-3-Hydroxybutanoyl-[acyl-carrier-protein] hydro-lyase (EC 2.3.1.85, 2.3.1.86, 4.2.1.58, 4.2.1.59), encoded by UTI89_C0195 or UTI89_C1019.
- H(+) + acetoacetyl-[acyl-carrier protein] + NADPH ⇌ NADP(+) + (3R)-3-Hydroxybutanoyl-[acyl-carrier protein] in the intracellular. (3R)-3-Hydroxybutanoyl-[acyl-carrier protein]:NADP+ oxidoreductase (EC 1.1.1.100, 2.3.1.85, 2.3.1.86), encoded by UTI89_C1218.
- H2O + But-2-enoyl-[acyl-carrier protein] ⇌ (3R)-3-Hydroxybutanoyl-[acyl-carrier protein] in the intracellular. (3R)-3-Hydroxybutanoyl-[acyl-carrier-protein] hydro-lyase (EC 4.2.1.58, 4.2.1.59), encoded by UTI89_C0195 or UTI89_C1019.
- H(+) + trans-Tetradec-2-enoyl-[acp] + NADPH ⇌ NADP(+) + myristoyl-[acyl-carrier protein] in the intracellular. Tetradecanoyl-[acyl-carrier protein]:malonyl-CoA C-acyltransferase(decarboxylating, oxoacyl- and enoyl-reducing and thioester-hydrolysing) (EC 1.3.1.10, 2.3.1.85), encoded by UTI89_C1561.
- CO(2) + 3-oxopalmitoyl-[acyl-carrier protein] + holo-[acyl-carrier protein] ⇌ carboxyacetyl-[acyl-carrier protein] + myristoyl-[acyl-carrier protein] in the intracellular. Tetradecanoyl-[acyl-carrier protein]:malonyl-[acyl-carrier-protein] C-acyltransferase (decarboxylating) (EC 2.3.1.179, 2.3.1.180, 2.3.1.41, 2.3.1.85, 2.3.1.86), encoded by UTI89_C1221 or UTI89_C2608.
- acetyl-[acyl-carrier protein] + carboxyacetyl-[acyl-carrier protein] ⇌ acetoacetyl-[acyl-carrier protein] + CO(2) + holo-[acyl-carrier protein] in the intracellular. Acyl-[acyl-carrier-protein]:malonyl-[acyl-carrier-protein] C-acyltransferase (decarboxylating) (EC 2.3.1.179, 2.3.1.180, 2.3.1.41, 2.3.1.85, 2.3.1.86), encoded by UTI89_C1216 or UTI89_C2608 or UTI89_C1221.
- CoA + acetyl-[acyl-carrier protein] ⇌ acetyl-CoA(4-) + holo-[acyl-carrier protein] in the intracellular. acetyl-CoA:[acyl-carrier-protein] S-acetyltransferase (EC 2.3.1.179, 2.3.1.180, 2.3.1.38, 2.3.1.41, 2.3.1.85, 2.3.1.86), encoded by UTI89_C1216 or MetaCyc_GHPQ_3372_MONOMER.
- CO(2) + 3-Oxotetradecanoyl-[acp] + holo-[acyl-carrier protein] ⇌ carboxyacetyl-[acyl-carrier protein] + a dodecanoyl-[acp] in the intracellular. dodecanoyl-[acyl-carrier-protein]:malonyl-[acyl-carrier-protein] C-acyltransferase (decarboxylating) (EC 2.3.1.179, 2.3.1.180, 2.3.1.41, 2.3.1.85, 2.3.1.86), encoded by UTI89_C1221 or UTI89_C2608.
- H(+) + NADH(2-) + trans-Dodec-2-enoyl-[acp] ⇌ a dodecanoyl-[acp] + NAD(+) in the intracellular. Dodecanoyl-[acyl-carrier protein]:malonyl-CoA C-acyltransferase(decarboxylating, oxoacyl- and enoyl-reducing) (EC 1.3.1.9, 2.3.1.86), encoded by UTI89_C1561.
- H(+) + trans-Dodec-2-enoyl-[acp] + NADPH ⇌ NADP(+) + a dodecanoyl-[acp] in the intracellular. Dodecanoyl-[acyl-carrier protein]: malonyl-CoA C-acyltransferase(decarboxylating, oxoacyl- and enoyl-reducing and thioester-hydrolysing) (EC 1.3.1.10, 2.3.1.85), encoded by UTI89_C1561.
- H2O + a dodecanoyl-[acp] ⇌ H(+) + laurate + holo-[acyl-carrier protein] in the intracellular. Dodecanoyl-[acyl-carrier-protein] hydrolase (EC 3.1.2.14, 3.1.2.21), no gene assigned.
- CO(2) + 3-Oxododecanoyl-[acp] + holo-[acyl-carrier protein] ⇌ decanoyl-[acyl-carrier protein] + carboxyacetyl-[acyl-carrier protein] in the intracellular. Decanoyl-[acyl-carrier protein]:malonyl-[acyl-carrier-protein] C-acyltransferase (decarboxylating) (EC 2.3.1.179, 2.3.1.180, 2.3.1.41, 2.3.1.85, 2.3.1.86), encoded by UTI89_C1221 or UTI89_C2608.
- H(+) + NADH(2-) + trans-Dec-2-enoyl-[acp] ⇌ decanoyl-[acyl-carrier protein] + NAD(+) in the intracellular. Decanoyl-[acyl-carrier protein]:malonyl-CoA C-acyltransferase(decarboxylating, oxoacyl- and enoyl-reducing) (EC 1.3.1.9, 2.3.1.86), encoded by UTI89_C1561.
- H(+) + trans-Dec-2-enoyl-[acp] + NADPH ⇌ decanoyl-[acyl-carrier protein] + NADP(+) in the intracellular. Decanoyl-[acyl-carrier protein]:malonyl-CoA C-acyltransferase(decarboxylating, oxoacyl- and enoyl-reducing and thioester-hydrolysing) (EC 1.3.1.10, 2.3.1.85), encoded by UTI89_C1561.
- H(+) + trans-Oct-2-enoyl-[acp] + NADPH ⇌ NADP(+) + octanoyl-[acyl-carrier protein] in the intracellular. Octanoyl-[acyl-carrier protein]:malonyl-CoA C-acyltransferase(decarboxylating, oxoacyl- and enoyl-reducing and thioester-hydrolysing) (EC 1.3.1.10, 2.3.1.85), encoded by UTI89_C1561.
- H(+) + trans-Hex-2-enoyl-[acp] + NADPH ⇌ Hexanoyl-[acp] + NADP(+) in the intracellular. Hexanoyl-[acyl-carrier protein]:oxoacyl- and enoyl-reducing and thioester-hydrolysing) (EC 1.3.1.10, 2.3.1.85), encoded by UTI89_C1561.
- CO(2) + 3-Oxooctanoyl-[acp] + holo-[acyl-carrier protein] ⇌ carboxyacetyl-[acyl-carrier protein] + Hexanoyl-[acp] in the intracellular. hexanoyl-[acyl-carrier protein]:malonyl-[acyl-carrier-protein] C-acyltransferase (decarboxylating) (EC 2.3.1.179, 2.3.1.180, 2.3.1.41, 2.3.1.85, 2.3.1.86), encoded by UTI89_C1221 or UTI89_C2608.
- H(+) + NADH(2-) + trans-Hex-2-enoyl-[acp] ⇌ Hexanoyl-[acp] + NAD(+) in the intracellular. Hexanoyl-[acyl-carrier protein]:malonyl-CoA C-acyltransferase(decarboxylating, oxoacyl- and enoyl-reducing) (EC 1.3.1.9, 2.3.1.86), encoded by UTI89_C1561.
- H(+) + NADH(2-) + trans-Tetradec-2-enoyl-[acp] ⇌ myristoyl-[acyl-carrier protein] + NAD(+) in the intracellular. Tetradecanoyl-[acyl-carrier protein]:malonyl-CoA C-acyltransferase(decarboxylating, oxoacyl- and enoyl-reducing) (EC 1.3.1.9, 2.3.1.86), encoded by UTI89_C1561.
- H(+) + NADH(2-) + trans-Oct-2-enoyl-[acp] ⇌ NAD(+) + octanoyl-[acyl-carrier protein] in the intracellular. Octanoyl-[acyl-carrier protein]:malonyl-CoA C-acyltransferase(decarboxylating, oxoacyl- and enoyl-reducing) (EC 1.3.1.9, 2.3.1.86), encoded by UTI89_C1561.
- H(+) + NADH(2-) + But-2-enoyl-[acyl-carrier protein] ⇌ Butyryl-[acp] + NAD(+) in the intracellular. Butyryl-[acyl-carrier protein]:malonyl-CoA C-acyltransferase(decarboxylating, oxoacyl- and enoyl-reducing) (EC 1.3.1.9, 2.3.1.86), encoded by UTI89_C1561.
- CO(2) + 3-Oxohexanoyl-[acp] + holo-[acyl-carrier protein] ⇌ carboxyacetyl-[acyl-carrier protein] + Butyryl-[acp] in the intracellular. butyryl-[acyl-carrier protein]:malonyl-[acyl-carrier-protein] C-acyltransferase (decarboxylating) (EC 2.3.1.179, 2.3.1.180, 2.3.1.41, 2.3.1.85, 2.3.1.86), encoded by UTI89_C1221 or UTI89_C2608.
- H(+) + But-2-enoyl-[acyl-carrier protein] + NADPH ⇌ Butyryl-[acp] + NADP(+) in the intracellular. Butyryl-[acyl-carrier protein]:malonyl-CoA C-acyltransferase(decarboxylating, oxoacyl- and enoyl-reducing and thioester-hydrolysing) (EC 1.3.1.10), encoded by UTI89_C1561.
- CO(2) + 3-Oxodecanoyl-[acp] + holo-[acyl-carrier protein] ⇌ carboxyacetyl-[acyl-carrier protein] + octanoyl-[acyl-carrier protein] in the intracellular. Octanoyl-[acyl-carrier protein]:malonyl-[acyl-carrier-protein] C-acyltransferase (decarboxylating) (EC 2.3.1.179, 2.3.1.180, 2.3.1.41, 2.3.1.85, 2.3.1.86), encoded by UTI89_C1221 or UTI89_C2608.
- CoA + carboxyacetyl-[acyl-carrier protein] ⇌ malonyl-CoA(5-) + holo-[acyl-carrier protein] in the intracellular. Malonyl-CoA:[acyl-carrier-protein] S-malonyltransferase (EC 2.3.1.0, 2.3.1.39, 2.3.1.85, 2.3.1.86), encoded by UTI89_C1217 or UTI89_C2217.
- H(+) + malonyl-CoA(5-) + ADP + phosphate ⇌ acetyl-CoA(4-) + ATP + bicarbonate in the intracellular. Acetyl-CoA:carbon-dioxide ligase (ADP-forming) (EC 6.4.1.2), encoded by UTI89_C0200 or UTI89_C2601 or UTI89_C3688 or UTI89_C3689.
- diphosphate(3-) + AMP + palmitoyl-CoA ⇌ palmitate + CoA + ATP in the intracellular. Palmitate:CoA ligase (AMP-forming) (EC 6.2.1.12, 6.2.1.3), encoded by UTI89_C1999.